Pathway: Metabolic pathways - Streptomyces mirabilis (part 5 of 7)
KEGG pathway smib01100
Organism: Streptomyces mirabilis (Prokaryotes > Bacteria > Actinomycetota > Streptomyces)
Genes are placed on KEGG's reference pathway by orthology. The organism may not use every step.
Only part of this genome's gene assignments is listed here.

## Further reactions
- 1,6-Anhydro-N-acetyl-beta-muramate <=> N-Acetylmuramic acid 6-phosphate. ATP + 1,6-Anhydro-N-acetyl-beta-muramate + H2O <=> ADP + N-Acetylmuramic acid 6-phosphate (R12755, EC 2.7.1.170). Catalysed by anhydro-N-acetylmuramic acid kinase: SMIR_01310.
- L-Arogenate <=> L-Phenylalanine. L-Arogenate <=> L-Phenylalanine + H2O + CO2 (R00691, EC 4.2.1.51). Catalysed by prephenate dehydratase: pheA.
- N-Acetyl-D-mannosamine <=> N-Acetylneuraminate. N-Acetylneuraminate + Orthophosphate <=> N-Acetyl-D-mannosamine + Phosphoenolpyruvate + H2O (R01804, EC 2.5.1.56). Catalysed by N-acetylneuraminate synthase: SMIR_13490.
- L-Glutamate 5-semialdehyde <=> L-Glutamate. L-Glutamate 5-semialdehyde + NADP+ + H2O <=> L-Glutamate + NADPH + H+ (R13148, EC 1.2.1.88). Catalysed by 1-pyrroline-5-carboxylate dehydrogenase: pruA (SMIR_09995).
- O-Acetyl-L-serine + Hydrogen sulfide <=> L-Cysteine. O-Acetyl-L-serine + Hydrogen sulfide <=> L-Cysteine + Acetate (R00897, EC 2.5.1.47). Catalysed by cysteine synthase: SMIR_35710.
- Choline <=> Betaine aldehyde. Choline + Acceptor <=> Betaine aldehyde + Reduced acceptor (R01025, EC 1.1.99.1). Catalysed by choline dehydrogenase: betA (SMIR_34375).
- Nitrite <=> Ammonia. Ammonia + 3 NAD+ + 2 H2O <=> Nitrite + 3 NADH + 3 H+ (R00787, EC 1.7.1.15). Catalysed by nitrite reductase (NADH) large subunit: nirB (SMIR_26180); nitrite reductase (NADH) small subunit: nirD (SMIR_26175).
- Starch <=> D-Glucose 1-phosphate. Starch + Orthophosphate <=> Amylose + D-Glucose 1-phosphate (R02111, EC 2.4.1.1). Catalysed by glycogen phosphorylase: SMIR_10490; 4-alpha-glucanotransferase: malQ (SMIR_25005).
- UDP-N-acetyl-alpha-D-glucosamine <=> UDP-N-acetyl-D-mannosamine (R00420, EC 5.1.3.14). Catalysed by UDP-N-acetylglucosamine 2-epimerase (non-hydrolysing): wecB (SMIR_15450).
- Hexadecanoic acid <=> Palmitoyl-CoA. ATP + Hexadecanoic acid + CoA <=> AMP + Palmitoyl-CoA + Diphosphate (R01280, EC 6.2.1.3). Catalysed by long-chain-fatty-acid---CoA ligase: SMIR_31060.
- Ubiquinone + NADH + H+ => Ubiquinol + NAD+. Ubiquinone + NADH + H+ + 4 H+ <=> Ubiquinol + NAD+ + 4 H+ (R11945, EC 7.1.1.2). Catalysed by NADH-quinone oxidoreductase subunit A: SMIR_14980, SMIR_15205; NADH-quinone oxidoreductase subunit B: SMIR_14975, SMIR_15200; NADH-quinone oxidoreductase subunit C: SMIR_14970, SMIR_15195; NADH-quinone oxidoreductase subunit D: SMIR_15190, SMIR_16110; NADH-quinone oxidoreductase subunit E: nuoE (SMIR_15185); NADH-quinone oxidoreductase subunit F: SMIR_02795, nuoF (SMIR_15180); NADH-quinone oxidoreductase subunit G: SMIR_15175; NADH-quinone oxidoreductase subunit H: SMIR_14965, nuoH (SMIR_15170); NADH-quinone oxidoreductase subunit I: nuoI (SMIR_15165); NADH-quinone oxidoreductase subunit J: SMIR_14955, SMIR_15160; NADH-quinone oxidoreductase subunit K: nuoK (SMIR_14950), nuoK (SMIR_15155); NADH-quinone oxidoreductase subunit L: SMIR_14945, nuoL (SMIR_15150); NADH-quinone oxidoreductase subunit M: SMIR_14940, SMIR_15145; NADH-quinone oxidoreductase subunit N: SMIR_14935, nuoN (SMIR_15140).
- D-Ribose 5-phosphate <=> 5-Phospho-alpha-D-ribose 1-diphosphate. ATP + D-Ribose 5-phosphate <=> AMP + 5-Phospho-alpha-D-ribose 1-diphosphate (R01049, EC 2.7.6.1). Catalysed by ribose-phosphate pyrophosphokinase: SMIR_22280.
- D-Ribose 5-phosphate + D-Glyceraldehyde 3-phosphate + L-Glutamine <=> Pyridoxal phosphate. D-Ribose 5-phosphate + D-Glyceraldehyde 3-phosphate + L-Glutamine <=> Pyridoxal phosphate + L-Glutamate + 3 H2O + Orthophosphate (R10089, EC 4.3.3.6). Catalysed by pyridoxal 5'-phosphate synthase pdxS subunit: pdxS (SMIR_32335); pyridoxal 5'-phosphate synthase pdxT subunit: pdxT (SMIR_32340).
- 2-Oxoadipate <=> Glutaryl-CoA. 2-Oxoadipate + CoA + NAD+ <=> Glutaryl-CoA + CO2 + NADH + H+ (R01933, EC 1.2.1.-). Catalysed by dihydrolipoyl dehydrogenase: lpdA.
- 3-Dehydroshikimate <=> 3,4-Dihydroxybenzoate. 3-Dehydroshikimate <=> 3,4-Dihydroxybenzoate + H2O (R01627, EC 4.2.1.118). Catalysed by 3-dehydroshikimate dehydratase: SMIR_01965.
- N-Hydroxycadaverine <=> N1-Hydroxy-N1-succinylcadaverine. N-Hydroxycadaverine + Succinyl-CoA <=> N1-Hydroxy-N1-succinylcadaverine + CoA (R13599, EC 2.3.1.-). Catalysed by hydroxycadaverine acyltransferase: SMIR_24290.
- Malonyl-[acyl-carrier protein] + Hexadecanoyl-[acp] <=> 3-Oxostearoyl-[acp]. Hexadecanoyl-[acp] + Malonyl-[acyl-carrier protein] <=> 3-Oxostearoyl-[acp] + Acyl-carrier protein + CO2 (R07762, EC 2.3.1.179). Catalysed by 3-oxoacyl-[acyl-carrier-protein] synthase II: SMIR_11170, fabF.
- Octanoic acid <=> [Lipoyl-carrier protein E2]-N6-octanoyl-L-lysine. ATP + Octanoic acid + Lipoyl-carrier protein E2 <=> [Lipoyl-carrier protein E2]-N6-octanoyl-L-lysine + AMP + Diphosphate (R12429, EC 6.3.1.20). Catalysed by lipoate---protein ligase: SMIR_04165.
- Retinol <=> Retinal. Retinol + NAD+ <=> Retinal + NADH + H+ (R02124, EC 1.1.1.1). Catalysed by S-(hydroxymethyl)glutathione dehydrogenase / alcohol dehydrogenase: SMIR_27320, SMIR_30985; alcohol dehydrogenase, propanol-preferring: SMIR_05710, SMIR_24615, SMIR_38375.
- CoA <=> Acyl-carrier protein. CoA + Apo-[acyl-carrier protein] <=> Adenosine 3',5'-bisphosphate + Acyl-carrier protein (R01625, EC 2.7.8.7, 2.7.8.-). Catalysed by holo-[acyl-carrier protein] synthase: SMIR_14375; enterobactin synthetase component D / holo-[acyl-carrier protein] synthase: SMIR_01785; 4'-phosphopantetheinyl transferase: SMIR_18300.
- Acyl-carrier protein <=> Pantetheine 4'-phosphate. Acyl-carrier protein + H2O <=> Pantetheine 4'-phosphate + Apo-[acyl-carrier protein] (R01623, EC 3.1.4.14). Catalysed by [acyl-carrier-protein] phosphodiesterase: SMIR_01790.
- Hexadecanoyl-[acp] <=> Hexadecenoyl-[acyl-carrier protein]. Hexadecanoyl-[acp] + 2 Reduced ferredoxin + Oxygen + 2 H+ <=> Hexadecenoyl-[acyl-carrier protein] + 2 Oxidized ferredoxin + 2 H2O (R08161, EC 1.14.19.2). Catalysed by acyl-[acyl-carrier protein] desaturase: SMIR_01125.
- Acetoacetyl-CoA <=> Acetoacetate. ATP + Acetoacetate + CoA <=> AMP + Diphosphate + Acetoacetyl-CoA (R01357, EC 6.2.1.16). Catalysed by acetoacetyl-CoA synthetase: SMIR_31925.
- (S)-3-Hydroxybutanoyl-CoA <=> (R)-3-Hydroxybutanoyl-CoA (R03276, EC 5.1.2.3). Catalysed by 3-hydroxyacyl-CoA dehydrogenase / enoyl-CoA hydratase / 3-hydroxybutyryl-CoA epimerase: SMIR_01050.
- Butanoyl-CoA <=> Crotonoyl-CoA. Butanoyl-CoA + NADP+ <=> Crotonoyl-CoA + NADPH + H+ (R09738, EC 1.3.1.86). Catalysed by crotonyl-CoA reductase: ccrA (SMIR_03615).
- 3-Oxopropanoate <=> beta-Alanine. beta-Alanine + 2-Oxoglutarate <=> 3-Oxopropanoate + L-Glutamate (R00908, EC 2.6.1.19, 2.6.1.55). Catalysed by 4-aminobutyrate aminotransferase: SMIR_04225; 4-aminobutyrate aminotransferase / (S)-3-amino-2-methylpropionate transaminase / 5-aminovalerate transaminase: gabT; taurine---2-oxoglutarate transaminase: SMIR_16880.
- Propanoyl-CoA <=> Propanoyl phosphate. Propanoyl-CoA + Orthophosphate <=> Propanoyl phosphate + CoA (R00921, EC 2.3.1.8). Catalysed by phosphate acetyltransferase: pta.
- Methylmalonate <=> (R)-Methylmalonyl-CoA. Methylmalonate + CoA + ATP <=> (R)-Methylmalonyl-CoA + AMP + Diphosphate (R03383, EC 6.2.1.-). Catalysed by malonyl-CoA/methylmalonyl-CoA synthetase: SMIR_26395.
- Propanoyl-CoA <=> 2-Methylacetoacetyl-CoA. Propanoyl-CoA + Acetyl-CoA <=> CoA + 2-Methylacetoacetyl-CoA (R00927, EC 2.3.1.16). Catalysed by acetyl-CoA acyltransferase: SMIR_33375.
- Propanoyl-CoA <=> Enzyme N6-(S-propyldihydrolipoyl)lysine. Propanoyl-CoA + Enzyme N6-(dihydrolipoyl)lysine <=> CoA + Enzyme N6-(S-propyldihydrolipoyl)lysine (R10998, EC 2.3.1.168). Catalysed by 2-oxoisovalerate dehydrogenase E2 component (dihydrolipoyl transacylase): SMIR_18070.
- 2-Chloro-3-oxoadipate <=> 2,5-Dichloro-4-oxohex-2-enedioate. 2,5-Dichloro-4-oxohex-2-enedioate + 2 NADH + 2 H+ <=> 2-Chloro-3-oxoadipate + Hydrochloric acid + 2 NAD+ (R06848, EC 1.3.1.32). Catalysed by maleylacetate reductase: SMIR_00455.
- 2,5-Dichloro-4-oxohex-2-enedioate <=> 2,5-Dichloro-carboxymethylenebut-2-en-4-olide. 2,5-Dichloro-carboxymethylenebut-2-en-4-olide + H2O <=> 2,5-Dichloro-4-oxohex-2-enedioate (R06835, EC 3.1.1.45). Catalysed by carboxymethylenebutenolidase: SMIR_38135.
- Fumarate <=> L-Aspartate. L-Aspartate <=> Fumarate + Ammonia (R00490, EC 4.3.1.1). Catalysed by aspartate ammonia-lyase: aspA (SMIR_35915).
- L-Glutamate <=> L-Glutamine. L-Glutamine + H2O <=> L-Glutamate + Ammonia (R00256, EC 3.5.1.2, 6.3.5.5). Catalysed by glutaminase: SMIR_35920; carbamoyl-phosphate synthase large subunit: carB; carbamoyl-phosphate synthase small subunit: carA; phosphoribosylformylglycinamidine synthase subunit PurQ / glutaminase: purQ.
- L-Glutamate <=> D-Glutamate (R00260, EC 5.1.1.3). Catalysed by glutamate racemase: SMIR_35760.
- 2-Oxoglutarate <=> L-Glutamate. 2 L-Glutamate + NADP+ <=> L-Glutamine + 2-Oxoglutarate + NADPH + H+ (R00114, EC 1.4.1.13). Catalysed by glutamate synthase (NADPH) large chain: gltB; glutamate synthase (NADPH) small chain: SMIR_29265.
- L-Glutamate <=> (S)-1-Pyrroline-5-carboxylate. (S)-1-Pyrroline-5-carboxylate + NAD+ + 2 H2O <=> L-Glutamate + NADH + H+ (R00707, EC 1.2.1.88). Catalysed by 1-pyrroline-5-carboxylate dehydrogenase: pruA.
- 2-Oxoglutarate <=> L-Glutamate. L-Glutamate + NAD+ + H2O <=> 2-Oxoglutarate + Ammonia + NADH + H+ (R00243, EC 1.4.1.2, 1.4.1.3). Catalysed by glutamate dehydrogenase (NAD(P)+): SMIR_00795; glutamate dehydrogenase: SMIR_23055.
- Glyoxylate <=> 2-Hydroxy-3-oxopropanoate. 2 Glyoxylate <=> 2-Hydroxy-3-oxopropanoate + CO2 (R00013, EC 4.1.1.47). Catalysed by tartronate-semialdehyde synthase: gcl (SMIR_05875).
- (4R)-4-Hydroxy-2-oxoglutarate <=> L-erythro-4-Hydroxyglutamate. L-erythro-4-Hydroxyglutamate + 2-Oxoglutarate <=> (4R)-4-Hydroxy-2-oxoglutarate + L-Glutamate (R05052, EC 2.6.1.1). Catalysed by aspartate aminotransferase: SMIR_14805.
- L-erythro-4-Hydroxyglutamate <=> L-1-Pyrroline-3-hydroxy-5-carboxylate. L-1-Pyrroline-3-hydroxy-5-carboxylate + NAD+ + 2 H2O <=> L-erythro-4-Hydroxyglutamate + NADH + H+ (R04444, EC 1.2.1.88). Catalysed by 1-pyrroline-5-carboxylate dehydrogenase: pruA.
- L-erythro-4-Hydroxyglutamate <=> L-1-Pyrroline-3-hydroxy-5-carboxylate. L-1-Pyrroline-3-hydroxy-5-carboxylate + NADP+ + 2 H2O <=> L-erythro-4-Hydroxyglutamate + NADPH + H+ (R04445, EC 1.2.1.88). Catalysed by 1-pyrroline-5-carboxylate dehydrogenase: pruA.
- L-erythro-4-Hydroxyglutamate <=> L-4-Hydroxyglutamate semialdehyde. L-erythro-4-Hydroxyglutamate + NADH + H+ <=> L-4-Hydroxyglutamate semialdehyde + NAD+ + H2O (R05051, EC 1.2.1.88). Catalysed by 1-pyrroline-5-carboxylate dehydrogenase: pruA.
- Glyoxylate <=> Glycolate. Glycolate + Acceptor <=> Glyoxylate + Reduced acceptor (R00476, EC 1.1.99.14). Catalysed by glycolate dehydrogenase FAD-linked subunit: SMIR_23495.
- Hydroxypyruvate <=> 2-Hydroxy-3-oxopropanoate (R01394, EC 5.3.1.22). Catalysed by hydroxypyruvate isomerase: SMIR_05855.
- Glycine <=> L-2-Amino-3-oxobutanoic acid. Acetyl-CoA + Glycine <=> CoA + L-2-Amino-3-oxobutanoic acid (R00371, EC 2.3.1.29). Catalysed by glycine C-acetyltransferase: SMIR_00715.
- Glycine <=> L-Threonine. L-Threonine <=> Glycine + Acetaldehyde (R00751, EC 4.1.2.48). Catalysed by threonine aldolase: SMIR_35260.
- L-Threonine <=> L-2-Amino-3-oxobutanoic acid. L-Threonine + NAD+ <=> L-2-Amino-3-oxobutanoic acid + NADH + H+ (R01465, EC 1.1.1.103). Catalysed by threonine 3-dehydrogenase: tdh (SMIR_00720).
- Acetate <=> Acetyl-CoA. ATP + Acetate + CoA <=> ADP + Acetyl-CoA + Orthophosphate (R00229, EC 6.2.1.13). Catalysed by acetate---CoA ligase (ADP-forming): SMIR_21140, SMIR_37415.
- Acetate <=> Acetyl adenylate. ATP + Acetate <=> Diphosphate + Acetyl adenylate (R00316, EC 6.2.1.1). Catalysed by acetyl-CoA synthetase: SMIR_01585, SMIR_05890, acs.
- Acetyl adenylate <=> Acetyl-CoA. Acetyl adenylate + CoA <=> AMP + Acetyl-CoA (R00236, EC 6.2.1.1). Catalysed by acetyl-CoA synthetase: SMIR_01585, SMIR_05890, acs.
- Acetaldehyde <=> Acetate. Acetaldehyde + NAD+ + H2O <=> Acetate + NADH + H+ (R00710, EC 1.2.1.3). Catalysed by aldehyde dehydrogenase (NAD+): SMIR_13280, SMIR_16250, SMIR_27205, SMIR_30980, SMIR_38120.
- Acetaldehyde <=> Acetate. Acetaldehyde + NADP+ + H2O <=> Acetate + NADPH + H+ (R00711, EC 1.2.1.-). Catalysed by aldehyde dehydrogenase: SMIR_34505.
- Acetyl phosphate <=> Acetate. Acetyl phosphate + H2O <=> Acetate + Orthophosphate (R00317, EC 3.6.1.7). Catalysed by acylphosphatase: SMIR_09565.
- Pyruvate <=> L-Cysteine. L-Cysteine + H2O <=> Hydrogen sulfide + Pyruvate + Ammonia (R00782, EC 4.4.1.1). Catalysed by cystathionine gamma-lyase: SMIR_18785.
- L-Cystine <=> Thiocysteine. L-Cystine + H2O <=> Pyruvate + Ammonia + Thiocysteine (R02408, EC 4.4.1.1). Catalysed by cystathionine gamma-lyase: SMIR_18785.
- L-Cysteate <=> 3-Sulfopyruvate. L-Cysteate + 2-Oxoglutarate <=> 3-Sulfopyruvate + L-Glutamate (R02433, EC 2.6.1.1). Catalysed by aspartate aminotransferase: SMIR_14805.
- D-Alanine <=> D-Alanyl-D-alanine. ATP + 2 D-Alanine <=> ADP + Orthophosphate + D-Alanyl-D-alanine (R01150, EC 6.3.2.4). Catalysed by D-alanine-D-alanine ligase: SMIR_09670.
- Pyruvate <=> Acetate. Pyruvate + Ubiquinone + H2O <=> Acetate + Ubiquinol + CO2 (R03145, EC 1.2.5.1). Catalysed by pyruvate dehydrogenase (quinone): SMIR_06330.
- 3-Sulfinylpyruvate <=> 3-Sulfino-L-alanine. 3-Sulfino-L-alanine + 2-Oxoglutarate <=> 3-Sulfinylpyruvate + L-Glutamate (R02619, EC 2.6.1.1). Catalysed by aspartate aminotransferase: SMIR_14805.
- 3-Sulfino-L-alanine <=> Hypotaurine. 3-Sulfino-L-alanine <=> Hypotaurine + CO2 (R02466, EC 4.1.1.15). Catalysed by glutamate decarboxylase: SMIR_25420.
- Taurine <=> L-Cysteate. L-Cysteate <=> Taurine + CO2 (R01682, EC 4.1.1.15). Catalysed by glutamate decarboxylase: SMIR_25420.
- Taurine <=> Sulfoacetaldehyde. Taurine + 2-Oxoglutarate <=> Sulfoacetaldehyde + L-Glutamate (R01684, EC 2.6.1.55). Catalysed by taurine---2-oxoglutarate transaminase: SMIR_16880.
- Mercaptopyruvate <=> L-Cysteine. L-Cysteine + 2-Oxoglutarate <=> Mercaptopyruvate + Glutamate (R00896, EC 2.6.1.1). Catalysed by aspartate aminotransferase: SMIR_14805.
- Phosphoenolpyruvate <=> Pyruvate. Nucleoside triphosphate + Pyruvate <=> NDP + Phosphoenolpyruvate (R02320, EC 2.7.1.40). Catalysed by pyruvate kinase: pyk.
- Phosphoenolpyruvate <=> Enolpyruvoyl-2-diphospho-5'-guanosine. Phosphoenolpyruvate + GTP <=> Enolpyruvoyl-2-diphospho-5'-guanosine + Diphosphate (R12646, EC 2.7.7.105). Catalysed by 2-phospho-L-lactate/phosphoenolpyruvate guanylyltransferase: cofC.
- Enolpyruvoyl-2-diphospho-5'-guanosine <=> Dehydro coenzyme F420-0. Enolpyruvoyl-2-diphospho-5'-guanosine + 7,8-Didemethyl-8-hydroxy-5-deazariboflavin <=> GMP + Dehydro coenzyme F420-0 (R12648, EC 2.7.8.28). Catalysed by LPPG:FO 2-phospho-L-lactate transferase: SMIR_22860.
- Dehydro coenzyme F420-0 <=> Coenzyme F420-0. Coenzyme F420-0 + FMN <=> Dehydro coenzyme F420-0 + Reduced FMN (R12720, EC 1.3.8.17). Catalysed by dehydro coenzyme F420 reductase / coenzyme F420-0:L-glutamate ligase / coenzyme F420-1:gamma-L-glutamate ligase: SMIR_22855.
- Oxaloacetate <=> L-Aspartate. L-Aspartate + H2O + Oxygen <=> Oxaloacetate + Ammonia + Hydrogen peroxide (R00357, EC 1.4.3.16). Catalysed by L-aspartate oxidase: SMIR_16060.
- 2-Oxoglutarate <=> Succinyl-CoA. 2-Oxoglutarate + CoA + NAD+ <=> Succinyl-CoA + CO2 + NADH + H+ (R08549, EC 1.2.1.105). Catalysed by dihydrolipoyl dehydrogenase: lpdA; multifunctional 2-oxoglutarate metabolism enzyme: SMIR_11350.
- D-Glutamate <=> D-Glutamine. D-Glutamine + H2O <=> D-Glutamate + Ammonia (R01579, EC 3.5.1.2). Catalysed by glutaminase: SMIR_35920; phosphoribosylformylglycinamidine synthase subunit PurQ / glutaminase: purQ.
- (3S)-Citramalyl-CoA <=> (S)-2-Methylmalate. Succinyl-CoA + (S)-2-Methylmalate <=> Succinate + (3S)-Citramalyl-CoA (R03154, EC 2.8.3.22). Catalysed by itaconate CoA-transferase: SMIR_02280.
- 2-Methylpropanoyl-CoA <=> 2-Methylprop-2-enoyl-CoA. 2-Methylpropanoyl-CoA + Acceptor <=> 2-Methylprop-2-enoyl-CoA + Reduced acceptor (R02661, EC 1.3.8.5). Catalysed by short-chain 2-methylacyl-CoA dehydrogenase: SMIR_24330.
- 2-Methylprop-2-enoyl-CoA <=> (S)-3-Hydroxyisobutyryl-CoA. 2-Methylprop-2-enoyl-CoA + H2O <=> (S)-3-Hydroxyisobutyryl-CoA (R04224, EC 4.2.1.17). Catalysed by enoyl-CoA hydratase: SMIR_10415; 3-hydroxyacyl-CoA dehydrogenase / enoyl-CoA hydratase / 3-hydroxybutyryl-CoA epimerase: SMIR_01050.
- (S)-Methylmalonate semialdehyde <=> Propanoyl-CoA. (S)-Methylmalonate semialdehyde + CoA + NAD+ <=> Propanoyl-CoA + CO2 + NADH + H+ (R00935, EC 1.2.1.27). Catalysed by malonate-semialdehyde dehydrogenase (acetylating) / methylmalonate-semialdehyde dehydrogenase: mmsA, SMIR_37175.
- (S)-Methylmalonate semialdehyde <=> Methylmalonate. (S)-Methylmalonate semialdehyde + NAD+ + H2O <=> Methylmalonate + NADH + H+ (R03869, EC 1.2.1.3). Catalysed by aldehyde dehydrogenase (NAD+): SMIR_13280, SMIR_16250, SMIR_27205, SMIR_30980, SMIR_38120.
- (S)-Methylmalonate semialdehyde <=> L-3-Aminoisobutanoate. L-3-Aminoisobutanoate + 2-Oxoglutarate <=> (S)-Methylmalonate semialdehyde + L-Glutamate (R04188, EC 2.6.1.22). Catalysed by 4-aminobutyrate aminotransferase / (S)-3-amino-2-methylpropionate transaminase / 5-aminovalerate transaminase: gabT.
- 2-Methylpropanoyl-CoA <=> [Dihydrolipoyllysine-residue (2-methylpropanoyl)transferase] S-(2-methylpropanoyl)dihydrolipoyllysine. 2-Methylpropanoyl-CoA + Enzyme N6-(dihydrolipoyl)lysine <=> CoA + [Dihydrolipoyllysine-residue (2-methylpropanoyl)transferase] S-(2-methylpropanoyl)dihydrolipoyllysine (R02662, EC 2.3.1.168). Catalysed by 2-oxoisovalerate dehydrogenase E2 component (dihydrolipoyl transacylase): SMIR_18070.
- D-Phenylalanine <=> Phenylpyruvate. D-Phenylalanine + H2O + Quinone <=> Phenylpyruvate + Ammonia + Hydroquinone (R01374, EC 1.4.5.1). Catalysed by D-amino-acid dehydrogenase: SMIR_24945.
- 2-Phenylacetamide <=> Phenylacetic acid. 2-Phenylacetamide + H2O <=> Phenylacetic acid + Ammonia (R02540, EC 3.5.1.4). Catalysed by amidase: SMIR_02445.
- Benzene-1,2,4-triol <=> 2-Maleylacetate. Benzene-1,2,4-triol + Oxygen <=> 2-Maleylacetate (R03891, EC 1.13.11.37). Catalysed by hydroxyquinol 1,2-dioxygenase: SMIR_00460.
- Benzene-1,2,4-triol <=> 3-Hydroxy-cis,cis-muconate. Benzene-1,2,4-triol + Oxygen <=> 3-Hydroxy-cis,cis-muconate (R04061, EC 1.13.11.37). Catalysed by hydroxyquinol 1,2-dioxygenase: SMIR_00460.
- 2,5-Dihydroxybenzoate <=> Maleylpyruvate. 2,5-Dihydroxybenzoate + Oxygen <=> Maleylpyruvate (R02656, EC 1.13.11.4). Catalysed by gentisate 1,2-dioxygenase: SMIR_37435.
- Maleylpyruvate <=> 3-Fumarylpyruvate (R03868, EC 5.2.1.4). Catalysed by maleylpyruvate isomerase: SMIR_29395.
- L-Phenylalanine <=> 2-Phenylacetamide. L-Phenylalanine + Oxygen <=> 2-Phenylacetamide + CO2 (R00698, EC 1.11.1.21). Catalysed by catalase-peroxidase: katG (SMIR_33685).
- L-Tyrosine + 3,4-Dihydroxy-L-phenylalanine <=> Dopaquinone. 3,4-Dihydroxy-L-phenylalanine + L-Tyrosine + Oxygen <=> Dopaquinone + 3,4-Dihydroxy-L-phenylalanine + H2O (R02078, EC 1.14.18.1). Catalysed by tyrosinase: SMIR_39840.
- 3-(4-Hydroxyphenyl)pyruvate <=> (S)-4-Hydroxymandelate. 3-(4-Hydroxyphenyl)pyruvate + Oxygen <=> (S)-4-Hydroxymandelate + CO2 (R06632, EC 1.13.11.46). Catalysed by 4-hydroxymandelate synthase: SMIR_40390, hppD (SMIR_40425).
- 4-Hydroxyphenylglyoxylate <=> L-4-Hydroxyphenylglycine. 4-Hydroxyphenylglyoxylate + L-Tyrosine <=> L-4-Hydroxyphenylglycine + 3-(4-Hydroxyphenyl)pyruvate (R06626, EC 2.6.1.103). Catalysed by (S)-3,5-dihydroxyphenylglycine transaminase: SMIR_40385.
- Mandelonitrile <=> Prunasin. Prunasin + H2O <=> Mandelonitrile + D-Glucose (R02558, EC 3.2.1.21). Catalysed by beta-glucosidase: SMIR_09090, SMIR_33615; beta-glucosidase: SMIR_25880.
- Prunasin <=> Amygdalin. Prunasin + D-Glucose <=> Amygdalin + H2O (R02985, EC 3.2.1.21). Catalysed by beta-glucosidase: SMIR_09090, SMIR_33615; beta-glucosidase: SMIR_25880.
- Quercetin <=> Isoquercitrin. Isoquercitrin + H2O <=> Quercetin + beta-D-Glucose (R13065, EC 3.2.1.21). Catalysed by beta-glucosidase: SMIR_09090, SMIR_33615; beta-glucosidase: SMIR_25880.
- 4-Coumaryl alcohol <=> p-Hydroxyphenyl lignin (R04007, EC 1.11.1.21). Catalysed by catalase-peroxidase: katG.
- Coniferyl alcohol <=> Guaiacyl lignin (R02596, EC 1.11.1.21). Catalysed by catalase-peroxidase: katG.
- Sinapyl alcohol <=> Syringyl lignin (R03919, EC 1.11.1.21). Catalysed by catalase-peroxidase: katG.
- Itaconate <=> Itaconyl-CoA. ATP + Itaconate + CoA <=> ADP + Orthophosphate + Itaconyl-CoA (R02404, EC 6.2.1.5). Catalysed by succinyl-CoA synthetase alpha subunit: sucD; succinyl-CoA synthetase beta subunit: sucC.
- Itaconate <=> Itaconyl-CoA. Succinyl-CoA + Itaconate <=> Succinate + Itaconyl-CoA (R02407, EC 2.8.3.-). Catalysed by itaconate CoA-transferase: SMIR_02280.
- 2-Deoxy-5-keto-D-gluconic acid 6-phosphate <=> 2-Deoxy-5-keto-D-gluconic acid. 2-Deoxy-5-keto-D-gluconic acid + ATP <=> 2-Deoxy-5-keto-D-gluconic acid 6-phosphate + ADP (R05661, EC 2.7.1.92). Catalysed by 5-dehydro-2-deoxygluconokinase: iolC (SMIR_24635), iolC (SMIR_37155).
- D-Fructose 6-phosphate <=> D-Fructose 1,6-bisphosphate. Diphosphate + D-Fructose 6-phosphate <=> Orthophosphate + D-Fructose 1,6-bisphosphate (R00764, EC 2.7.1.90). Catalysed by ATP-dependent phosphofructokinase / diphosphate-dependent phosphofructokinase: SMIR_10615, SMIR_28350, SMIR_34170.
- D-Ribulose 5-phosphate <=> D-Ribitol 5-phosphate. D-Ribitol 5-phosphate + NADP+ <=> D-Ribulose 5-phosphate + NADPH + H+ (R01525, EC 1.1.1.405). Catalysed by ribitol-5-phosphate 2-dehydrogenase (NADP+) / D-ribitol-5-phosphate cytidylyltransferase: SMIR_25485.
- D-Ribulose 5-phosphate <=> D-Ribulose. ATP + D-Ribulose <=> ADP + D-Ribulose 5-phosphate (R01526, EC 2.7.1.16). Catalysed by L-ribulokinase: araB (SMIR_06095).
- GTP <=> Guanosine 3'-diphosphate 5'-triphosphate. ATP + GTP <=> AMP + Guanosine 3'-diphosphate 5'-triphosphate (R00429, EC 2.7.6.5). Catalysed by GTP diphosphokinase / guanosine-3',5'-bis(diphosphate) 3'-diphosphatase: SMIR_08430.
- Guanosine 3',5'-bis(diphosphate) <=> GDP. Guanosine 3',5'-bis(diphosphate) + H2O <=> GDP + Diphosphate (R00336, EC 3.1.7.2). Catalysed by GTP diphosphokinase / guanosine-3',5'-bis(diphosphate) 3'-diphosphatase: SMIR_08430.
- GDP <=> GTP. GTP + Pyruvate <=> GDP + Phosphoenolpyruvate (R00430, EC 2.7.1.40). Catalysed by pyruvate kinase: pyk.
- GTP <=> 3',5'-Cyclic GMP. GTP <=> 3',5'-Cyclic GMP + Diphosphate (R00434, EC 4.6.1.1). Catalysed by adenylate cyclase: SMIR_13195.
- Guanine <=> GMP. GMP + Diphosphate <=> Guanine + 5-Phospho-alpha-D-ribose 1-diphosphate (R01229, EC 2.4.2.8). Catalysed by hypoxanthine phosphoribosyltransferase: hpt (SMIR_16175).
- Xanthine <=> Xanthosine 5'-phosphate. Xanthosine 5'-phosphate + Diphosphate <=> Xanthine + 5-Phospho-alpha-D-ribose 1-diphosphate (R02142, EC 2.4.2.8). Catalysed by hypoxanthine phosphoribosyltransferase: hpt.
- Xanthosine 5'-phosphate <=> Xanthosine. Xanthosine 5'-phosphate + H2O <=> Xanthosine + Orthophosphate (R02719, EC 3.1.3.5). Catalysed by 5'-nucleotidase: SMIR_19985; 5'-nucleotidase: SMIR_23930.
- Xanthosine <=> Xanthine. Xanthosine + Orthophosphate <=> Xanthine + alpha-D-Ribose 1-phosphate (R02297, EC 2.4.2.1). Catalysed by purine-nucleoside phosphorylase: SMIR_13255.
- dGTP <=> dGMP. dGTP + H2O <=> dGMP + Diphosphate (R01855, EC 3.6.1.-). Catalysed by XTP/dITP diphosphohydrolase: rdgB (SMIR_23605).
- dGTP <=> Deoxyguanosine. dGTP + H2O <=> Deoxyguanosine + Triphosphate (R01856, EC 3.1.5.1). Catalysed by dGTPase: SMIR_26250.
- Deoxyguanosine <=> dGMP. dGMP + H2O <=> Deoxyguanosine + Orthophosphate (R01968, EC 3.1.3.5). Catalysed by 5'-nucleotidase: SMIR_19985; 5'-nucleotidase: SMIR_23930.
- Deoxyguanosine <=> Guanine. Deoxyguanosine + Orthophosphate <=> Guanine + 2-Deoxy-D-ribose 1-phosphate (R01969, EC 2.4.2.1). Catalysed by purine-nucleoside phosphorylase: SMIR_13255.
- Tetrahydrofolate <=> 10-Formyltetrahydrofolate. 10-Formyltetrahydrofolate + H2O <=> Formate + Tetrahydrofolate (R00944, EC 3.5.1.10). Catalysed by formyltetrahydrofolate deformylase: purU (SMIR_21045), purU (SMIR_34385).
- Folinic acid <=> 5,10-Methenyltetrahydrofolate. ATP + Folinic acid + H+ <=> ADP + Orthophosphate + 5,10-Methenyltetrahydrofolate (R02301, EC 6.3.3.2). Catalysed by 5-formyltetrahydrofolate cyclo-ligase: SMIR_21910.
- Tetrahydrofolate <=> 10-Formyltetrahydrofolate. L-Methionyl-tRNA + 10-Formyltetrahydrofolate <=> Tetrahydrofolate + N-Formylmethionyl-tRNA (R03940, EC 2.1.2.9). Catalysed by methionyl-tRNA formyltransferase: fmt (SMIR_32595).
- Tetrahydrofolate <=> 5,10-Methenyltetrahydrofolate. 5'-Phosphoribosylglycinamide + 5,10-Methenyltetrahydrofolate + H2O <=> 5'-Phosphoribosyl-N-formylglycinamide + Tetrahydrofolate (R04326, EC 2.1.2.2). Catalysed by phosphoribosylglycinamide formyltransferase 1: SMIR_13940.
- Adenylyl sulfate <=> P1,P4-Bis(5'-adenosyl)tetraphosphate. Adenylyl sulfate + ATP <=> Sulfate + P1,P4-Bis(5'-adenosyl)tetraphosphate (R01618, EC 2.7.7.53). Catalysed by ATP adenylyltransferase: SMIR_32295.
- AMP <=> Adenosine. ATP + Adenosine <=> ADP + AMP (R00185, EC 2.7.1.20). Catalysed by adenosine kinase: SMIR_28165.
- Adenosine <=> Adenine. Adenosine + Orthophosphate <=> Adenine + alpha-D-Ribose 1-phosphate (R01561, EC 2.4.2.1). Catalysed by purine-nucleoside phosphorylase: SMIR_13255; purine-nucleoside/S-methyl-5'-thioadenosine phosphorylase / adenosine deaminase: pgeF.
- AMP <=> Adenine. AMP + Diphosphate <=> Adenine + 5-Phospho-alpha-D-ribose 1-diphosphate (R00190, EC 2.4.2.7). Catalysed by adenine phosphoribosyltransferase: SMIR_32380.
- P1,P4-Bis(5'-adenosyl)tetraphosphate <=> ADP. ADP + ATP <=> Orthophosphate + P1,P4-Bis(5'-adenosyl)tetraphosphate (R00126, EC 2.7.7.53). Catalysed by ATP adenylyltransferase: SMIR_32295.
- ATP <=> 3',5'-Cyclic AMP. ATP <=> 3',5'-Cyclic AMP + Diphosphate (R00089, EC 4.6.1.1). Catalysed by adenylate cyclase: SMIR_13195.
- dATP <=> dADP. dATP + Pyruvate <=> dADP + Phosphoenolpyruvate (R01138, EC 2.7.1.40). Catalysed by pyruvate kinase: pyk.
- dADP <=> dAMP. ATP + dAMP <=> ADP + dADP (R01547, EC 2.7.4.3). Catalysed by adenylate kinase: SMIR_14515.
- dAMP <=> Deoxyadenosine. dAMP + H2O <=> Deoxyadenosine + Orthophosphate (R02088, EC 3.1.3.5). Catalysed by 5'-nucleotidase: SMIR_19985; 5'-nucleotidase: SMIR_23930.
- Deoxyadenosine <=> Deoxyinosine. Deoxyadenosine + H2O <=> Deoxyinosine + Ammonia (R02556, EC 3.5.4.4). Catalysed by adenosine deaminase: SMIR_38160.
- Deoxyadenosine <=> Adenine. Deoxyadenosine + Orthophosphate <=> Adenine + 2-Deoxy-D-ribose 1-phosphate (R02557, EC 2.4.2.1). Catalysed by purine-nucleoside phosphorylase: SMIR_13255.
- Dimethyl sulfone <=> Methanesulfonic acid. Dimethyl sulfone + 2 Reduced FMN + 2 Oxygen <=> Methanesulfonic acid + Formaldehyde + 2 FMN + 2 H2O (R10203, EC 1.14.14.35). Catalysed by dimethylsulfone monooxygenase: sfnG (SMIR_38050).
- Methanesulfonic acid <=> Sulfite. Methanesulfonic acid + Reduced FMN + Oxygen <=> FMN + Sulfite + H2O + Formaldehyde (R10206, EC 1.14.14.34, 1.14.14.5). Catalysed by alkanesulfonate monooxygenase: SMIR_38065.
- Cob(I)yrinate a,c diamide <=> Adenosyl cobyrinate a,c diamide. Cob(I)yrinate a,c diamide + ATP <=> Adenosyl cobyrinate a,c diamide + Triphosphate (R05220, EC 2.5.1.17). Catalysed by cob(I)alamin adenosyltransferase: SMIR_10845; cob(I)alamin adenosyltransferase: cobO.
- 1-(5'-Phosphoribosyl)-5-amino-4-imidazolecarboxamide <=> 5-Amino-4-imidazolecarboxyamide. 1-(5'-Phosphoribosyl)-5-amino-4-imidazolecarboxamide + Diphosphate <=> 5-Amino-4-imidazolecarboxyamide + 5-Phospho-alpha-D-ribose 1-diphosphate (R04378, EC 2.4.2.7). Catalysed by adenine phosphoribosyltransferase: SMIR_32380.
- Inosine <=> Hypoxanthine. Inosine + H2O <=> Hypoxanthine + D-Ribose (R01770, EC 3.2.2.2). Catalysed by inosine/uridine nucleosidase: SMIR_24810.
- Hypoxanthine <=> Adenine. Adenine + H2O <=> Hypoxanthine + Ammonia (R01244, EC 3.5.4.2). Catalysed by adenine deaminase: SMIR_25740.
- Hypoxanthine <=> Deoxyinosine. Deoxyinosine + Orthophosphate <=> Hypoxanthine + 2-Deoxy-D-ribose 1-phosphate (R02748, EC 2.4.2.1). Catalysed by purine-nucleoside phosphorylase: SMIR_13255.
- IMP <=> Hypoxanthine. IMP + Diphosphate <=> Hypoxanthine + 5-Phospho-alpha-D-ribose 1-diphosphate (R01132, EC 2.4.2.8). Catalysed by hypoxanthine phosphoribosyltransferase: hpt.
- IMP <=> GMP. IMP + Ammonia + NADP+ <=> GMP + NADPH + H+ (R01134, EC 1.7.1.7). Catalysed by GMP reductase: SMIR_32640.
- Dimethylallyl diphosphate <=> tRNA containing 6-isopentenyladenosine. Dimethylallyl diphosphate + tRNA adenine <=> Diphosphate + tRNA containing 6-isopentenyladenosine (R01122, EC 2.5.1.75). Catalysed by tRNA dimethylallyltransferase: miaA (SMIR_08445).
- 3-Methyl-2-oxobutanoic acid <=> L-Valine. L-Valine + Pyruvate <=> 3-Methyl-2-oxobutanoic acid + L-Alanine (R01215, EC 2.6.1.66). Catalysed by alanine-synthesizing transaminase: SMIR_12760.
- 3-Methyl-2-oxobutanoic acid <=> L-Valine. L-Valine + H2O + NAD+ <=> 3-Methyl-2-oxobutanoic acid + Ammonia + NADH + H+ (R01434, EC 1.4.1.23). Catalysed by valine dehydrogenase (NAD+): SMIR_19580.
- 3-Methyl-2-oxobutanoic acid <=> [Dihydrolipoyllysine-residue (2-methylpropanoyl)transferase] S-(2-methylpropanoyl)dihydrolipoyllysine. 3-Methyl-2-oxobutanoic acid + Enzyme N6-(lipoyl)lysine <=> [Dihydrolipoyllysine-residue (2-methylpropanoyl)transferase] S-(2-methylpropanoyl)dihydrolipoyllysine + CO2 (R01701, EC 1.2.4.4). Catalysed by 2-oxoisovalerate dehydrogenase E1 component subunit alpha: pdhA; 2-oxoisovalerate dehydrogenase E1 component subunit beta: SMIR_18155.
- 2-Oxobutanoate <=> 2-(alpha-Hydroxypropyl)thiamine diphosphate. 2-Oxobutanoate + Thiamin diphosphate <=> 2-(alpha-Hydroxypropyl)thiamine diphosphate + CO2 (R10996, EC 1.2.4.4). Catalysed by 2-oxoisovalerate dehydrogenase E1 component subunit alpha: pdhA; 2-oxoisovalerate dehydrogenase E1 component subunit beta: SMIR_18155.
- 2-(alpha-Hydroxypropyl)thiamine diphosphate <=> Enzyme N6-(S-propyldihydrolipoyl)lysine. 2-(alpha-Hydroxypropyl)thiamine diphosphate + Enzyme N6-(lipoyl)lysine <=> Enzyme N6-(S-propyldihydrolipoyl)lysine + Thiamin diphosphate (R10997, EC 1.2.4.4). Catalysed by 2-oxoisovalerate dehydrogenase E1 component subunit alpha: pdhA; 2-oxoisovalerate dehydrogenase E1 component subunit beta: SMIR_18155.
- (S)-3-Methyl-2-oxopentanoic acid <=> [Dihydrolipoyllysine-residue (2-methylpropanoyl)transferase] S-(2-methylbutanoyl)dihydrolipoyllysine. (S)-3-Methyl-2-oxopentanoic acid + Enzyme N6-(lipoyl)lysine <=> [Dihydrolipoyllysine-residue (2-methylpropanoyl)transferase] S-(2-methylbutanoyl)dihydrolipoyllysine + CO2 (R04225, EC 1.2.4.4). Catalysed by 2-oxoisovalerate dehydrogenase E1 component subunit alpha: pdhA; 2-oxoisovalerate dehydrogenase E1 component subunit beta: SMIR_18155.
- (S)-2-Methylbutanoyl-CoA <=> [Dihydrolipoyllysine-residue (2-methylpropanoyl)transferase] S-(2-methylbutanoyl)dihydrolipoyllysine. (S)-2-Methylbutanoyl-CoA + Enzyme N6-(dihydrolipoyl)lysine <=> CoA + [Dihydrolipoyllysine-residue (2-methylpropanoyl)transferase] S-(2-methylbutanoyl)dihydrolipoyllysine (R03174, EC 2.3.1.168). Catalysed by 2-oxoisovalerate dehydrogenase E2 component (dihydrolipoyl transacylase): SMIR_18070.
- alpha-D-Glucose <=> D-Fructose (R00878, EC 5.3.1.5). Catalysed by xylose isomerase: xylA (SMIR_34540).
- D-Fructose 1-phosphate <=> Glycerone phosphate. D-Fructose 1-phosphate <=> Glycerone phosphate + D-Glyceraldehyde (R02568, EC 4.1.2.13). Catalysed by fructose-bisphosphate aldolase, class II: fbaA, SMIR_35635.
- D-Fructose 1-phosphate <=> D-Fructose 1,6-bisphosphate. ATP + D-Fructose 1-phosphate <=> ADP + D-Fructose 1,6-bisphosphate (R13203, EC 2.7.1.56). Catalysed by 1-phosphofructokinase: pfkB (SMIR_21835).
- D-Fructose <=> D-Fructose 1-phosphate. Protein N(pi)-phospho-L-histidine + D-Fructose <=> Protein histidine + D-Fructose 1-phosphate (R03232, EC 2.7.1.202). Catalysed by fructose PTS system EIIBC or EIIC component: SMIR_21840.
- alpha-D-Glucose <=> beta-D-Glucose (R01602, EC 5.1.3.3). Catalysed by aldose 1-epimerase: SMIR_17025, SMIR_26635, SMIR_26745.
- beta-D-Glucose <=> beta-D-Glucose 6-phosphate. ATP + beta-D-Glucose <=> ADP + beta-D-Glucose 6-phosphate (R01600, EC 2.7.1.2). Catalysed by glucokinase: SMIR_05350, SMIR_20565, SMIR_28315, SMIR_35320.
- beta-D-Glucose <=> beta-D-Glucose 6-phosphate. Polyphosphate + beta-D-Glucose <=> Polyphosphate + beta-D-Glucose 6-phosphate (R02187, EC 2.7.1.63). Catalysed by polyphosphate glucokinase: SMIR_12405.
